Alanine, aspartate and glutamate metabolism in Ehrlichia chaffeensis str. Wakulla
Subsystem of 1249656.3 (emmamglass/Bacterial_Pathogens_GENRE_Database), a genome-scale metabolic model of Ehrlichia chaffeensis str. Wakulla. It holds 14 reactions and 13 genes.
The model file names no subsystems; reactions are grouped by the subsystem or pathway that their identifiers have in BiGG, VMH, KEGG or MetaCyc, so a group may be only a fragment of its pathway.
Gene identifiers with a prefix, such as ech:ECH_0667, appear to be sequence matches in KEGG and can belong to other species.

1. (S)-1-Pyrroline-5-Carboxylate:Nadp+ Oxidoreductase, EC 1.5.1.12
   1-Pyrroline-5-carboxylate + 2 H2O + NADP ⇌ NADPH + L-Glutamate + H+  (cytosol)
   Genes: ech:ECH_0667

2. Glutamate-Ammonia Ligase, EC 6.3.1.2
   L-Glutamate + ATP + NH3 → L-Glutamine + ADP + Phosphate + H+  (cytosol)
   Genes: echw:ECHWAK_0176 or ech:ECH_0089

3. GLUN, EC 3.5.1.2, 3.5.1.38, 6.3.5.4
   H2O + L-Glutamine → NH3 + L-Glutamate  (cytosol)
   Genes: echw:ECHWAK_0732 or echa:ECHHL_0438 or haxi:HAALTHF_04080n

4. 1-Pyrroline-5-Carboxylate Dehydrogenase, EC 1.5.1.12
   2 H2O + NAD + 1-Pyrroline-5-carboxylate ⇌ NADH + L-Glutamate + H+  (cytosol)
   Genes: ech:ECH_0667

5. GOGAT, EC 1.4.1.13
   NADP + 2 L-Glutamate ⇌ NADPH + 2-Oxoglutarate + L-Glutamine + H+  (cytosol)
   Genes: dori:FH5T_11755 or cex:CSE_04160

6. Glutamate Dehydrogenase 2, EC 1.4.1.3, 1.4.1.4
   H2O + NADP + L-Glutamate ⇌ NADPH + NH3 + 2-Oxoglutarate + H+  (cytosol)
   Genes: dori:FH5T_11755 or cex:CSE_04160

7. 2-Oxoglutaramate amidohydrolase, EC 3.5.1.-, 3.5.1.111, 3.5.1.3
   2-Oxoglutaramate + H2O ⇌ NH3 + 2-Oxoglutarate  (cytosol)
   Genes: hgn:E6W36_08880

8. L-Glutamate:NAD+ oxidoreductase (deaminating), EC 1.4.1.2, 1.4.1.3, 1.4.1.4
   H2O + NAD + L-Glutamate ⇌ NADH + NH3 + 2-Oxoglutarate + H+  (cytosol)
   Genes: ech:ECH_0771

9. 2-oxoglutarate-glutamate aminotransferase, EC 2.6.1.1
   2-Oxoglutarate + L-Aspartate ⇌ L-Glutamate + Oxaloacetate  (cytosol)
   Genes: echw:ECHWAK_0400

10. 2-Oxosuccinamate amidohydrolase, EC 3.5.1.-, 3.5.1.3
   2-Oxosuccinamate + H2O ⇌ Oxaloacetate + NH3  (cytosol)
   Genes: hgn:E6W36_08880

11. Asparagine Synthase (Glutamine-Hydrolysing), EC 6.3.5.4
   H2O + ATP + L-Aspartate + L-Glutamine → PPi + AMP + L-Glutamate + 2 H+ + L-Asparagine  (cytosol)

12. ARGSS, EC 6.3.4.5
   Citrulline + ATP + L-Aspartate → L-Argininosuccinate + PPi + AMP + 2 H+  (cytosol)
   Genes: ech:ECH_0680

13. 2-(Nomega-L-arginino)succinate arginine-lyase (fumarate-forming), EC 4.3.2.1
   L-Argininosuccinate ⇌ L-Arginine + Fumarate  (cytosol)
   Genes: ech:ECH_0937

14. L-Aspartate 4-Carboxy-Lyase (L-Alanine-Forming), EC 4.1.1.12
   L-Aspartate + H+ → CO2 + L-Alanine  (cytosol)